Fatty acid synthesis in Rhodotorula toruloides NP11
Subsystem of Rhodosporidium toruloides-GEM_v1.3.0 (SysBioChalmers/MESBcourse), a genome-scale metabolic model of Rhodotorula toruloides NP11. It holds 3 reactions and 1 gene.
The model file names no subsystems; reactions are grouped by the subsystem or pathway that their identifiers have in BiGG, VMH, KEGG or MetaCyc, so a group may be only a fragment of its pathway.

- 0.0241934 prot_M7X3J1 [cytoplasm] + H2O [peroxisome] + trans-octadec-2-enoyl-CoA [peroxisome] -> 3-hydroxyoctadecanoyl-CoA [peroxisome]. 2-enoyl-CoA hydratase (3-hydroxyoctadecanoyl-CoA) (EC 1.1.1.n12, 4.2.1.119), encoded by RHTO_06581. Included by getModelFromHomology
- 0.0241934 prot_M7X3J1 [cytoplasm] + H2O [peroxisome] + trans-docos-2-enoyl-CoA [peroxisome] -> (R)-3-hydroxydocosanoyl-CoA [peroxisome]. 2-enoyl-CoA hydratase (3-hydroxydocosanoyl-CoA) (EC 1.1.1.n12, 4.2.1.119), encoded by RHTO_06581. Included by getModelFromHomology
- 0.0241934 prot_M7X3J1 [cytoplasm] + H2O [peroxisome] + trans-tetracos-2-enoyl-CoA [peroxisome] -> (R)-3-hydroxytetracosanoyl-CoA [peroxisome]. 2-enoyl-CoA hydratase (3-hydroxytetracosanoyl-CoA) (EC 1.1.1.n12, 4.2.1.119), encoded by RHTO_06581. Included by getModelFromHomology